# Fructose and mannose metabolism - Caballeronia sp. NK8
KEGG pathway cabk00051
Organism: Caballeronia sp. NK8 (Prokaryotes > Bacteria > Betaproteobacteria > Caballeronia)
Projected from a reference pathway through KEGG orthologs, so not all of it need apply to this organism.
Class: Metabolism > Carbohydrate metabolism

GDP-Man biosynthesis, Fru-6P => GDP-Man (module M01000, complete in this genome)
(1) D-Fructose 6-phosphate <=> D-Mannose 6-phosphate. D-Mannose 6-phosphate <=> D-Fructose 6-phosphate (R00772, EC 5.3.1.8). Catalysed by mannose-1-phosphate guanylyltransferase / mannose-6-phosphate isomerase: NK8_21520, NK8_80530.
(2) D-Mannose 6-phosphate <=> D-Mannose 1-phosphate (R01818, EC 5.4.2.8). Catalysed by phosphomannomutase / phosphoglucomutase: NK8_21370.
(3) D-Mannose 1-phosphate => GDP-mannose. GTP + D-Mannose 1-phosphate <=> Diphosphate + GDP-mannose (R00885, EC 2.7.7.13). Catalysed by mannose-1-phosphate guanylyltransferase / mannose-6-phosphate isomerase: NK8_21520, NK8_80530.

GDP-L-Fuc biosynthesis, GDP-Man => GDP-L-Fuc (module M01016, complete in this genome)
(1) GDP-mannose => GDP-4-dehydro-6-deoxy-D-mannose. GDP-mannose <=> GDP-4-dehydro-6-deoxy-D-mannose + H2O (R00888, EC 4.2.1.47). Catalysed by GDPmannose 4,6-dehydratase: gmd (NK8_80600).
(2) GDP-4-dehydro-6-deoxy-D-mannose => GDP-L-fucose. GDP-L-fucose + NADP+ <=> GDP-4-dehydro-6-deoxy-D-mannose + NADPH + H+ (R05692, EC 1.1.1.271). Catalysed by GDP-L-fucose synthase: NK8_80560.

Further reactions
* D-Fructose => D-Fructose 6-phosphate. ATP + D-Fructose <=> ADP + D-Fructose 6-phosphate (R00760, EC 2.7.1.4). Catalysed by fructokinase: NK8_00640.
* D-Fructose 1,6-bisphosphate => D-Fructose 6-phosphate. D-Fructose 1,6-bisphosphate + H2O <=> D-Fructose 6-phosphate + Orthophosphate (R00762, EC 3.1.3.11). Catalysed by fructose-1,6-bisphosphatase I / sedoheptulose-1,7-bisphosphatase: NK8_41480; fructose-1,6-bisphosphatase I: NK8_07460.
* D-Fructose 1,6-bisphosphate <=> D-Glyceraldehyde 3-phosphate. D-Fructose 1,6-bisphosphate <=> Glycerone phosphate + D-Glyceraldehyde 3-phosphate (R01068, EC 4.1.2.13). Catalysed by fructose-bisphosphate aldolase, class I: NK8_62720; fructose-bisphosphate aldolase, class II: NK8_05340, NK8_41450.
* D-Glyceraldehyde 3-phosphate <=> Glycerone phosphate (R01015, EC 5.3.1.1). Catalysed by triosephosphate isomerase (TIM): NK8_17730.
* D-Fructose 1-phosphate <=> Glycerone phosphate + D-Glyceraldehyde (R02568, EC 4.1.2.13). Catalysed by fructose-bisphosphate aldolase, class I: NK8_62720; fructose-bisphosphate aldolase, class II: NK8_05340, NK8_41450.
* D-Mannose => D-Mannose 6-phosphate. Protein N(pi)-phospho-L-histidine + D-Mannose <=> Protein histidine + D-Mannose 6-phosphate (R02630, EC 2.7.1.191). Catalysed by mannose PTS system EIIA component: NK8_01860.
* L-Rhamnofuranose => L-Rhamnono-1,4-lactone. L-Rhamnofuranose + NAD+ <=> L-Rhamnono-1,4-lactone + NADH + H+ (R03942, EC 1.1.1.173). Catalysed by L-rhamnose 1-dehydrogenase: NK8_34400.
* L-Rhamnonate => 2-Dehydro-3-deoxy-L-rhamnonate. L-Rhamnonate <=> 2-Dehydro-3-deoxy-L-rhamnonate + H2O (R03774, EC 4.2.1.90). Catalysed by L-rhamnonate dehydratase: rhmD (NK8_34390).
* 2-Dehydro-3-deoxy-L-rhamnonate => 2,4-Diketo-3-deoxy-L-fuconate. 2-Dehydro-3-deoxy-L-rhamnonate + NAD+ <=> 2,4-Diketo-3-deoxy-L-fuconate + NADH + H+ (R11339, EC 1.1.1.401). Catalysed by 2-dehydro-3-deoxy-L-rhamnonate dehydrogenase (NAD+): NK8_34370, NK8_37390, NK8_50690, NK8_75990, NK8_76400.
* 2,4-Diketo-3-deoxy-L-fuconate => (S)-Lactate. 2,4-Diketo-3-deoxy-L-fuconate + H2O <=> (S)-Lactate + Pyruvate (R10691, EC 3.7.1.26). Catalysed by 2,4-didehydro-3-deoxy-L-rhamnonate hydrolase: NK8_29360, NK8_37400, NK8_76000.
* L-Sorbose => D-Sorbitol. D-Sorbitol + FAD <=> FADH2 + L-Sorbose (R02925, EC 1.1.99.21). Catalysed by D-sorbitol/glycerol dehydrogenase (acceptor) large subunit: NK8_05700.
* D-Sorbitol <=> D-Fructose. D-Sorbitol + NAD+ <=> D-Fructose + NADH + H+ (R00875, EC 1.1.1.-). Catalysed by galactitol 2-dehydrogenase / sorbitol dehydrogenase: NK8_05700.
* L-Fuculose 1-phosphate => (S)-Lactaldehyde + Glycerone phosphate. L-Fuculose 1-phosphate <=> Glycerone phosphate + (S)-Lactaldehyde (R02262, EC 4.1.2.17). Catalysed by L-fuculose-phosphate aldolase: NK8_52910.
* L-Fucose => L-Fucono-1,5-lactone. L-Fucose + NAD+ <=> L-Fucono-1,5-lactone + NADH + H+ (R08926, EC 1.1.1.122). Catalysed by D-threo-aldose 1-dehydrogenase: NK8_29330, NK8_48330, NK8_76340, NK8_77660.
* L-Fucono-1,5-lactone => L-Fuconate. L-Fucono-1,5-lactone + H2O <=> L-Fuconate (R10689, EC 3.1.1.120). Catalysed by L-fucono-1,5-lactonase: NK8_29340.
* L-Fuconate => 2-Dehydro-3-deoxy-L-fuconate. L-Fuconate <=> 2-Dehydro-3-deoxy-L-fuconate + H2O (R03688, EC 4.2.1.68). Catalysed by L-fuconate dehydratase: NK8_38510, NK8_45080.
* 2-Dehydro-3-deoxy-L-fuconate => 2,4-Diketo-3-deoxy-L-fuconate. 2-Dehydro-3-deoxy-L-fuconate + NAD+ <=> 2,4-Diketo-3-deoxy-L-fuconate + NADH + H+ (R10690, EC 1.1.1.434). Catalysed by 2-dehydro-3-deoxy-L-fuconate 4-dehydrogenase: NK8_29350.
* alpha-L-Fucopyranose <=> beta-L-Fucopyranose (R10764, EC 5.1.3.29). Catalysed by L-fucose mutarotase: NK8_37330, NK8_58710.
* L-Rhamnose => L-Rhamnono-1,4-lactone. L-Rhamnose + NADP+ <=> L-Rhamnono-1,4-lactone + NADPH + H+ (R10788, EC 1.1.1.377, 1.1.1.378). Catalysed by L-rhamnose 1-dehydrogenase: NK8_34400.
* L-Rhamnose => L-Rhamnono-1,4-lactone. L-Rhamnose + NAD+ <=> L-Rhamnono-1,4-lactone + NADH + H+ (R10995, EC 1.1.1.378). Catalysed by L-rhamnose 1-dehydrogenase: NK8_34400.
* Mannitol <=> D-Fructose. Mannitol + NAD+ <=> D-Fructose + NADH + H+ (R00868, EC 1.1.1.11). Catalysed by D-arabinitol 4-dehydrogenase: NK8_05790.

Other genes on the map
* NK8_00650: AGE family epimerase/isomerase [K29027; EC 5.3.1.7]
* NK8_05630: AGE family epimerase/isomerase [K29027; EC 5.3.1.7]

Modules complete in this genome
* GDP-L-Fuc biosynthesis, GDP-Man => GDP-L-Fuc (M01016)
* GDP-Man biosynthesis, Fru-6P => GDP-Man (M01000)
